Unassigned in Klebsiella pneumoniae subsp pneumoniae Ecl8
Subsystem of AGORA2 Klebsiella pneumoniae subsp pneumoniae Ecl8, a genome-scale metabolic model of Klebsiella pneumoniae subsp pneumoniae Ecl8, version 2.01. It holds 6 reactions and 15 genes.
Reactions are grouped by the subsystem they have in other AGORA2 strains.

1. Oxaloacetate Decarboxylase, EC 1.1.1.38, 1.1.1.40, 4.1.1.-, 4.1.1.3
   H+ + Oxaloacetate -> CO2 + Pyruvate  (cytoplasm)
   Genes: BN373_RS21955 or BN373_RS21960 or WP_004222624.1 or BN373_RS21965
   KEGG R00219; MetaNetX MNXR102097

2. Propanoate:CoA ligase (AMP-forming) irreversible
   ATP + H+ + Propionate -> Propinol adenylate + Diphosphate  (cytoplasm)
   Genes: WP_002885145.1 or BN373_RS24755 or BN373_RS23985

3. Propinol Adenylate:Coa Ligase (AMP-Forming) Ec:6.2.1.17 Ec:6.2.1.1
   Propinol adenylate + CoA <-> AMP + H+ + Propanoyl-CoA  (cytoplasm)
   Genes: BN373_RS23985 or WP_002885145.1 or BN373_RS24755
   MetaNetX MNXR5630

4. ATP:(R)-Glycerate 3-Phosphotransferase Ec:2.7.1.31
   ATP + D-glycerate -> 3-Phospho-D-glycerate + ADP + H+  (cytoplasm)
   Genes: BN373_RS06125 or WP_004224792.1 or WP_002915222.1 or BN373_RS13395 or BN373_RS07845 or BN373_RS12045 or WP_004898602.1
   MetaNetX MNXR2756

5. Isocitrate:NADP+ Oxidoreductase (Decarboxylating) Ec:1.1.1.42
   Isocitrate + NADP+ <-> oxalatosuccinate(3-) + H+ + NADPH  (cytoplasm)
   Genes: BN373_RS15835
   KEGG R01899; MetaNetX MNXR105340

6. Oxalosuccinate:NADP+ Oxidoreductase (Decarboxylating) Ec:1.1.1.42
   oxalatosuccinate(3-) + H+ -> 2-Oxoglutarate + CO2  (cytoplasm)
   Genes: BN373_RS15835
   KEGG R00268; MetaNetX MNXR105305

Genes: BN373_RS21955, BN373_RS21960, WP_004222624.1, BN373_RS21965, BN373_RS15835, BN373_RS23985, WP_002885145.1, BN373_RS24755, BN373_RS06125, WP_004224792.1, WP_002915222.1, BN373_RS13395, BN373_RS07845, BN373_RS12045, WP_004898602.1